Purine metabolism in an organism or community that the file does not name
Subsystem of bin_51_operams (gzampieri/coco_paper), a genome-scale metabolic model of an organism or community that the file does not name. It holds 3 reactions.
The model file names no subsystems; reactions are grouped by the subsystem or pathway that their identifiers have in BiGG, VMH, KEGG or MetaCyc, so a group may be only a fragment of its pathway.

1. Allantoin transport in via proton symport
   Allantoin [extracellular space] + H+ [extracellular space] <=> Allantoin [cytosol] + H+ [cytosol]

2. Deoxyguanosine kinase, EC 2.7.1.113, 2.7.1.145, 2.7.1.74
   ATP + Deoxyguanosine => ADP + DGMP + H+  (cytosol)

3. Gnnuc, EC 3.2.2.8
   Guanosine + H2O => Guanine + D-Ribose  (cytosol)